A KEGG organism pathway
Organism: Vibrio cholerae O1 2010EL-1786 (Prokaryotes > Bacteria > other Gammaproteobacteria > Vibrio)
Genes are placed on KEGG's reference pathway by orthology. The organism may not use every step.

[Genes]
  Vch1786_I0439: conserved hypothetical protein [K03606; EC 2.7.8.31]
  Vch1786_I0426: conserved hypothetical protein [K20921]
  Vch1786_I0431: conserved hypothetical protein [K20922]
  cpsF (Vch1786_I0433): UDP-N-acetyl-D-mannosamine transferase [K25886]
  cysE (Vch1786_I2144): serine acetyltransferase [K00640; EC 2.3.1.30]
  Vch1786_I0425: serine O-acetyltransferase [K00640; EC 2.3.1.30]
  Vch1786_I0429: serine O-acetyltransferase [K00640; EC 2.3.1.30]

This pathway is Exopolysaccharide biosynthesis - Vibrio cholerae O1 2010EL-1786.
KEGG pathway vce00543
Class: Metabolism > Glycan biosynthesis and metabolism

Extracellular polysaccharides or exopolysaccharides (EPS) are diverse macromolecules synthesized by microorganisms and secreted into the surrounding environment. Major parts of biofilms for bacterial communities are formed by exopolysaccharides, such as colonic acid, alginate, Psl polysaccharide, poly-N-acetyl-glucosamine and vibrio polysaccharide. Other examples of EPSs include amylovoran and stewartan in plant-pathogenic bacteria, as well as industrially used xanthan.

[Related pathways]
  Biofilm formation - Vibrio cholerae
